Pyruvate metabolism in Bacillus cereus MC118
Subsystem of AGORA2 Bacillus cereus MC118, a genome-scale metabolic model of Bacillus cereus MC118, version 2.01. It holds 23 reactions and 47 genes.

1. aldehyde dehydrogenase (aminoacetaldehyde, nad[c]) (AACGLYDH), EC 1.2.1.3
   Aminoacetaldehyde + Water + Nicotinamide adenine dinucleotide <-> Glycine + 2 proton + Nicotinamide adenine dinucleotide - reduced  (cytosol)
   Genes: WP_002157974.1 or WP_002159097.1 or II1_RS21930 or WP_002158772.1 or II1_RS07635 or II1_RS22260

2. (R)-Acetoin racemase (ACTNR)
   (R)-Acetoin <-> (S)-Acetoin  (cytosol)
   Genes: II1_RS08920 or WP_002160727.1

3. 2-Oxogluterate synthase (AKGS), EC 1.2.4.2, 1.8.1.4, 2.3.1.61
   Carbon dioxide + Nicotinamide adenine dinucleotide - reduced + Succinyl-CoA -> 2-Oxoglutarate + Coenzyme A + Nicotinamide adenine dinucleotide  (cytosol)
   Genes: II1_RS12590 or II1_RS12585

4. alcohol dehydrogenase (glycerol) (ALCD19), EC 1.1.1.1
   D-Glyceraldehyde + proton + Nicotinamide adenine dinucleotide - reduced <-> Glycerol + Nicotinamide adenine dinucleotide  (cytosol)
   Genes: II1_RS15335 or II1_RS19140 or II1_RS00985 or WP_002161002.1 or WP_002161597.1 or WP_002159032.1 or WP_002158029.1

5. alcohol dehydrogenase (butanol) (ALCD4), EC 1.1.1.-
   butanol + Nicotinamide adenine dinucleotide <-> Butanal + proton + Nicotinamide adenine dinucleotide - reduced  (cytosol)
   Genes: (II1_RS17350 or WP_002160824.1) and unknown gene

6. S lactate acetaldehyde lyase formate forming (LACL)
   L-lactate -> Acetaldehyde + Formate  (cytosol)
   Genes: II1_RS09385

7. acetaldehyde dehydrogenase (acetylating) (ACALD), EC 1.2.1.10
   Acetaldehyde + Coenzyme A + Nicotinamide adenine dinucleotide <-> Acetyl-CoA + proton + Nicotinamide adenine dinucleotide - reduced  (cytosol)
   Genes: II1_RS00985

8. Acetyl-CoA:carbon-dioxide ligase (ADP-forming) (ACCOACL), EC 6.4.1.2
   Acetyl-CoA + Carboxybiotin-carboxyl-carrier protein -> Holocarboxylase (biotin covalent bound to Lys residue of apoC) + Malonyl-CoA  (cytosol)
   Genes: II1_RS02625 and (II1_RS27760 or II1_RS02620)

9. phosphotransacetylase (PTAr), EC 2.3.1.8
   Acetyl-CoA + hydrogenphosphate <-> Acetyl phosphate + Coenzyme A  (cytosol)
   Genes: WP_002113123.1 or II1_RS10525

10. acetate kinase (ACKr), EC 2.7.2.1
   Acetate + ATP <-> Acetyl phosphate + ADP  (cytosol)
   Genes: II1_RS02785 or WP_002160234.1

11. L-Lactate dehydrogenase, irreversible (L_LACD)
   2 Ferricytochrome c + L-lactate -> 2 Ferrocytochrome C + 2 proton + Pyruvate  (cytosol)
   Genes: II1_RS11385 or WP_002012312.1 or II1_RS13515 or WP_002112560.1 or II1_RS09540 or WP_002159987.1

12. 2-aceto-2-hydroxybutanoate synthase (ACHBS), EC 2.2.1.6
   2-Oxobutanoate + proton + Pyruvate -> (S)-2-Aceto-2-hydroxybutanoate + Carbon dioxide  (cytosol)
   Genes: WP_002158679.1

13. D-Lactate Dehydrogenase (LDH_D), EC 1.1.1.28
   D-lactate + Nicotinamide adenine dinucleotide <-> proton + Nicotinamide adenine dinucleotide - reduced + Pyruvate  (cytosol)

14. pyruvate formate lyase (PFL), EC 2.3.1.54
   Coenzyme A + Pyruvate -> Acetyl-CoA + Formate  (cytosol)
   Genes: II1_RS08165 or II1_RS08160

15. pyruvate oxidase (POX), EC 1.2.2.2
   Water + Pyruvate + Ubiquinone-8 -> Acetate + Carbon dioxide + Ubiquinol-8  (cytosol)
   Genes: II1_RS01440

16. pyruvate decarboxylase (PYRDC), EC 4.1.1.1
   proton + Pyruvate -> Acetaldehyde + Carbon dioxide  (cytosol)
   Genes: II1_RS09950 or II1_RS09950

17. pyruvate oxidase (PYROX), EC 1.2.3.3
   proton + O2 + hydrogenphosphate + Pyruvate -> Acetyl phosphate + Carbon dioxide + Hydrogen peroxide  (cytosol)
   Genes: WP_002109846.1

18. L-Lactate dehydrogenase (ubiquinone) (L_LACD2), EC 1.1.2.3
   L-lactate + Ubiquinone-8 -> Pyruvate + Ubiquinol-8  (cytosol)
   Genes: II1_RS11385 or II1_RS13515 or WP_002012312.1 or II1_RS09540 or WP_002112560.1 or WP_002159987.1

19. L-Lactate dehydrogenase (menaquinone) (L_LACD3), EC 1.1.2.3
   L-lactate + Menaquinone 8 -> Menaquinol 8 + Pyruvate  (cytosol)
   Genes: II1_RS11385 or II1_RS13515 or WP_002012312.1 or WP_002112560.1 or II1_RS09540 or WP_002159987.1

20. Malic Enzyme (NADP) (ME2), EC 1.1.1.40
   L-malate + Nicotinamide adenine dinucleotide phosphate -> Carbon dioxide + Nicotinamide adenine dinucleotide phosphate - reduced + Pyruvate  (cytosol)
   Genes: II1_RS20030 or II1_RS02635

21. Methylglyoxal Synthase (MGSA), EC 4.2.3.3
   Dihydroxyacetone phosphate -> methylglyoxal + hydrogenphosphate  (cytosol)
   Genes: II1_RS24710 or WP_000684753.1

22. Lactoylglutathione Lyase (LGTHL), EC 4.4.1.5
   Reduced glutathione + methylglyoxal -> (R)-S-lactoylglutathionate(1-)  (cytosol)
   Genes: II1_RS10120 or II1_RS20810 or II1_RS11045

23. Hydroxyacylglutathione Hydrolase (GLYOX), EC 3.1.2.6
   Water + (R)-S-lactoylglutathionate(1-) -> Reduced glutathione + proton + D-lactate  (cytosol)
   Genes: II1_RS16430

Genes: WP_002157974.1, WP_002159097.1, II1_RS21930, WP_002158772.1, II1_RS07635, II1_RS22260, II1_RS00985, II1_RS02625, II1_RS27760, II1_RS02620, WP_002158679.1, II1_RS02785, WP_002160234.1, II1_RS08920, WP_002160727.1, II1_RS12590, II1_RS12585, II1_RS15335, II1_RS19140, WP_002161002.1, WP_002161597.1, WP_002159032.1, WP_002158029.1, II1_RS17350, WP_002160824.1, II1_RS16430, II1_RS09385, II1_RS10120, II1_RS20810, II1_RS11045, II1_RS11385, WP_002012312.1, II1_RS13515, WP_002112560.1, II1_RS09540, WP_002159987.1, II1_RS20030, II1_RS02635, II1_RS24710, WP_000684753.1, II1_RS08165, II1_RS08160, II1_RS01440, WP_002113123.1, II1_RS10525, II1_RS09950, WP_002109846.1